One subsystem of Latilactobacillus_curvatus_ELA204092_testmultiplegenomes (TheMEMOLab/SalmonMicrobialGenomeAtlas_SMGA), a genome-scale metabolic model of Latilactobacillus curvatus: 31 reactions and 31 genes.

reaction | equation | compartment | EC | gene rule | PMID
6-phospho-beta-glucosidase | H2O + Salicin 6-phosphate -> 2-(Hydroxymethyl)phenol + D-Glucose 6-phosphate | cytosol | 3.2.1.86 | Latilactobacillus_curvatus_ELA204092__testmultiplegenomes.RAST.CDS.1687 or Latilactobacillus_curvatus_ELA204092__testmultiplegenomes.RAST.CDS.1686 or Latilactobacillus_curvatus_ELA204092__testmultiplegenomes.RAST.CDS.1285 or Latilactobacillus_curvatus_ELA204092__testmultiplegenomes.RAST.CDS.1694 or Latilactobacillus_curvatus_ELA204092__testmultiplegenomes.RAST.CDS.1693 or Latilactobacillus_curvatus_ELA204092__testmultiplegenomes.RAST.CDS.784 or Latilactobacillus_curvatus_ELA204092__testmultiplegenomes.RAST.CDS.1688 or Latilactobacillus_curvatus_ELA204092__testmultiplegenomes.RAST.CDS.1769 | -
Glucose-6-Phosphate Isomerase | D-Glucose 6-phosphate <-> D-Fructose 6-phosphate | cytosol | 5.3.1.9 | Latilactobacillus_curvatus_ELA204092__testmultiplegenomes.RAST.CDS.1383 | -
beta-D-Glucose 6-phosphate ketol-isomerase | beta-D-glucose 6-phosphate <-> D-Fructose 6-phosphate | cytosol | 5.3.1.9 | Latilactobacillus_curvatus_ELA204092__testmultiplegenomes.RAST.CDS.1383 | -
Phosphofructokinase | ATP + D-Fructose 6-phosphate -> ADP + D-Fructose 1,6-bisphosphate + H+ | cytosol | 2.7.1.11 | Latilactobacillus_curvatus_ELA204092__testmultiplegenomes.RAST.CDS.297 | -
Fructose-Bisphosphate Aldolase | D-Fructose 1,6-bisphosphate <-> Dihydroxyacetone phosphate + Glyceraldehyde 3-phosphate | cytosol | 4.1.2.13 | Latilactobacillus_curvatus_ELA204092__testmultiplegenomes.RAST.CDS.1588 | -
Triose-Phosphate Isomerase | Dihydroxyacetone phosphate <-> Glyceraldehyde 3-phosphate | cytosol | 5.3.1.1 | Latilactobacillus_curvatus_ELA204092__testmultiplegenomes.RAST.CDS.680 | -
Glyceraldehyde-3-Phosphate Dehydrogenase | Glyceraldehyde 3-phosphate + NAD+ + phosphate <-> 3-Phospho-D-glyceroyl phosphate + H+ + NADH | cytosol | 1.2.1.12, 1.2.1.59 | Latilactobacillus_curvatus_ELA204092__testmultiplegenomes.RAST.CDS.678 | -
Acylphosphatase | 3-Phospho-D-glyceroyl phosphate + H2O -> 3-Phospho-D-glycerate + H+ + phosphate | cytosol | 3.6.1.7 | Latilactobacillus_curvatus_ELA204092__testmultiplegenomes.RAST.CDS.158 | -
Phosphoglycerate Kinase | 3-Phospho-D-glycerate + ATP <-> 3-Phospho-D-glyceroyl phosphate + ADP | cytosol | 2.7.2.3 | Latilactobacillus_curvatus_ELA204092__testmultiplegenomes.RAST.CDS.679 | -
Phosphoglycerate Mutase | D-Glycerate 2-phosphate <-> 3-Phospho-D-glycerate | cytosol | 5.4.2.1, 5.4.2.11, 5.4.2.12 | Latilactobacillus_curvatus_ELA204092__testmultiplegenomes.RAST.CDS.1134 or Latilactobacillus_curvatus_ELA204092__testmultiplegenomes.RAST.CDS.1806 | -
Fructose-Bisphosphatase | D-Fructose 1,6-bisphosphate + H2O -> D-Fructose 6-phosphate + phosphate | cytosol | 3.1.3.11 | Latilactobacillus_curvatus_ELA204092__testmultiplegenomes.RAST.CDS.736 | -
Salicin 6 phosphate glucohydrolase | H2O + Salicin 6-phosphate -> 2-(Hydroxymethyl)phenol + beta-D-glucose 6-phosphate | cytosol | - | Latilactobacillus_curvatus_ELA204092__testmultiplegenomes.RAST.CDS.1769 or Latilactobacillus_curvatus_ELA204092__testmultiplegenomes.RAST.CDS.784 or Latilactobacillus_curvatus_ELA204092__testmultiplegenomes.RAST.CDS.1688 or Latilactobacillus_curvatus_ELA204092__testmultiplegenomes.RAST.CDS.1693 or Latilactobacillus_curvatus_ELA204092__testmultiplegenomes.RAST.CDS.1285 or Latilactobacillus_curvatus_ELA204092__testmultiplegenomes.RAST.CDS.1694 or Latilactobacillus_curvatus_ELA204092__testmultiplegenomes.RAST.CDS.1686 or Latilactobacillus_curvatus_ELA204092__testmultiplegenomes.RAST.CDS.1687 | -
phosphoglucomutase | beta D-Glucose 1-phosphate <-> beta-D-glucose 6-phosphate | cytosol | - | Latilactobacillus_curvatus_ELA204092__testmultiplegenomes.RAST.CDS.1820 or Latilactobacillus_curvatus_ELA204092__testmultiplegenomes.RAST.CDS.1623 | -
Arbutin 6-phosphate glucohydrolase | Arbutin 6-phosphate + H2O -> D-Glucose 6-phosphate + Hydroquinone | cytosol | 3.2.1.86 | Latilactobacillus_curvatus_ELA204092__testmultiplegenomes.RAST.CDS.1687 or Latilactobacillus_curvatus_ELA204092__testmultiplegenomes.RAST.CDS.1686 or Latilactobacillus_curvatus_ELA204092__testmultiplegenomes.RAST.CDS.1285 or Latilactobacillus_curvatus_ELA204092__testmultiplegenomes.RAST.CDS.1694 or Latilactobacillus_curvatus_ELA204092__testmultiplegenomes.RAST.CDS.1693 or Latilactobacillus_curvatus_ELA204092__testmultiplegenomes.RAST.CDS.784 or Latilactobacillus_curvatus_ELA204092__testmultiplegenomes.RAST.CDS.1688 or Latilactobacillus_curvatus_ELA204092__testmultiplegenomes.RAST.CDS.1769 | -
Arbutin 6-phosphate glucohydrolase | Arbutin 6-phosphate + H2O -> beta-D-glucose 6-phosphate + Hydroquinone | cytosol | - | Latilactobacillus_curvatus_ELA204092__testmultiplegenomes.RAST.CDS.1687 or Latilactobacillus_curvatus_ELA204092__testmultiplegenomes.RAST.CDS.1686 or Latilactobacillus_curvatus_ELA204092__testmultiplegenomes.RAST.CDS.1694 or Latilactobacillus_curvatus_ELA204092__testmultiplegenomes.RAST.CDS.1285 or Latilactobacillus_curvatus_ELA204092__testmultiplegenomes.RAST.CDS.1693 or Latilactobacillus_curvatus_ELA204092__testmultiplegenomes.RAST.CDS.1688 or Latilactobacillus_curvatus_ELA204092__testmultiplegenomes.RAST.CDS.784 or Latilactobacillus_curvatus_ELA204092__testmultiplegenomes.RAST.CDS.1769 | -
alcohol dehydrogenase (ethanol) | Ethanol + NAD+ <-> Acetaldehyde + H+ + NADH | cytosol | 1.1.1.1, 1.1.1.71 | Latilactobacillus_curvatus_ELA204092__testmultiplegenomes.RAST.CDS.191 or Latilactobacillus_curvatus_ELA204092__testmultiplegenomes.RAST.CDS.337 or Latilactobacillus_curvatus_ELA204092__testmultiplegenomes.RAST.CDS.460 | -
6-phospho-beta-glucosidase | 6-Phospho-beta-D-glucosyl-(1,4)-D-glucose + H2O -> D-Glucose 6-phosphate + D-glucose | cytosol | - | Latilactobacillus_curvatus_ELA204092__testmultiplegenomes.RAST.CDS.1769 or Latilactobacillus_curvatus_ELA204092__testmultiplegenomes.RAST.CDS.1688 or Latilactobacillus_curvatus_ELA204092__testmultiplegenomes.RAST.CDS.784 or Latilactobacillus_curvatus_ELA204092__testmultiplegenomes.RAST.CDS.1693 or Latilactobacillus_curvatus_ELA204092__testmultiplegenomes.RAST.CDS.1694 or Latilactobacillus_curvatus_ELA204092__testmultiplegenomes.RAST.CDS.1285 or Latilactobacillus_curvatus_ELA204092__testmultiplegenomes.RAST.CDS.1686 or Latilactobacillus_curvatus_ELA204092__testmultiplegenomes.RAST.CDS.1687 | -
aldose 1-epimerase (glucose), reversible | beta D-glucose <-> D-glucose | cytosol | - | Latilactobacillus_curvatus_ELA204092__testmultiplegenomes.RAST.CDS.1875 | -
Hexokinase (D-Glucose:ATP) | ATP + D-glucose -> ADP + D-Glucose 6-phosphate + H+ | cytosol | 2.7.1.1, 2.7.1.2 | Latilactobacillus_curvatus_ELA204092__testmultiplegenomes.RAST.CDS.1305 | -
Enolase | D-Glycerate 2-phosphate <-> H2O + Phosphoenolpyruvate | cytosol | 4.2.1.11 | Latilactobacillus_curvatus_ELA204092__testmultiplegenomes.RAST.CDS.681 | -
Pyruvate Kinase | ADP + H+ + Phosphoenolpyruvate -> ATP + Pyruvate | cytosol | 2.7.1.40 | Latilactobacillus_curvatus_ELA204092__testmultiplegenomes.RAST.CDS.296 | -
L-Lactate Dehydrogenase | L-lactate + NAD+ <-> H+ + NADH + Pyruvate | cytosol | 1.1.1.27 | Latilactobacillus_curvatus_ELA204092__testmultiplegenomes.RAST.CDS.1407 | -
GTP:Pyruvate O2-Phosphotransferase | GDP + H+ + Phosphoenolpyruvate -> GTP + Pyruvate | cytosol | - | Latilactobacillus_curvatus_ELA204092__testmultiplegenomes.RAST.CDS.296 | -
CTP:Pyruvate O2-Phosphotransferase | CDP + H+ + Phosphoenolpyruvate -> CTP + Pyruvate | cytosol | - | Latilactobacillus_curvatus_ELA204092__testmultiplegenomes.RAST.CDS.296 | -
UTP:Pyruvate O2-Phosphotransferase | H+ + Phosphoenolpyruvate + UDP -> Pyruvate + UTP | cytosol | - | Latilactobacillus_curvatus_ELA204092__testmultiplegenomes.RAST.CDS.296 | -
DATP:Pyruvate O2-Phosphotransferase | dADP + H+ + Phosphoenolpyruvate -> dATP + Pyruvate | cytosol | 2.7.1.40 | Latilactobacillus_curvatus_ELA204092__testmultiplegenomes.RAST.CDS.296 | -
DATP:Pyruvate O2-Phosphotransferase | dGDP + H+ + Phosphoenolpyruvate -> dGTP + Pyruvate | cytosol | - | Latilactobacillus_curvatus_ELA204092__testmultiplegenomes.RAST.CDS.296 | -
fructose-1-phosphate kinase | ATP + D-Fructose 1-phosphate -> ADP + D-Fructose 1,6-bisphosphate + H+ | cytosol | 2.7.1.56 | Latilactobacillus_curvatus_ELA204092__testmultiplegenomes.RAST.CDS.1711 | -
pyruvate dehydrogenase (dihydrolipoamide) reversible | S-Acetyldihydrolipoamide + CoA <-> Acetyl-CoA + dihydrolipoamide | cytosol | 2.3.1.12, 2.3.1.168 | Latilactobacillus_curvatus_ELA204092__testmultiplegenomes.RAST.CDS.834 | -
pyruvate dehydrogenase (dihydrolipoamide dehydrogenase) | dihydrolipoamide + NAD+ -> H+ + lipoamide + NADH | cytosol | - | Latilactobacillus_curvatus_ELA204092__testmultiplegenomes.RAST.CDS.833 | -
Phosphofructokinase | ATP + D-Tagatose 6-phosphate -> ADP + H+ + D-Tagatose 1,6-biphosphate | cytosol | 2.7.1.11, 2.7.1.144, 2.7.1.56 | Latilactobacillus_curvatus_ELA204092__testmultiplegenomes.RAST.CDS.297 | -

Genes: Latilactobacillus_curvatus_ELA204092__testmultiplegenomes.RAST.CDS.1687, Latilactobacillus_curvatus_ELA204092__testmultiplegenomes.RAST.CDS.1686, Latilactobacillus_curvatus_ELA204092__testmultiplegenomes.RAST.CDS.1285, Latilactobacillus_curvatus_ELA204092__testmultiplegenomes.RAST.CDS.1694, Latilactobacillus_curvatus_ELA204092__testmultiplegenomes.RAST.CDS.1693, Latilactobacillus_curvatus_ELA204092__testmultiplegenomes.RAST.CDS.784, Latilactobacillus_curvatus_ELA204092__testmultiplegenomes.RAST.CDS.1688, Latilactobacillus_curvatus_ELA204092__testmultiplegenomes.RAST.CDS.1769, Latilactobacillus_curvatus_ELA204092__testmultiplegenomes.RAST.CDS.158, Latilactobacillus_curvatus_ELA204092__testmultiplegenomes.RAST.CDS.191, Latilactobacillus_curvatus_ELA204092__testmultiplegenomes.RAST.CDS.337, Latilactobacillus_curvatus_ELA204092__testmultiplegenomes.RAST.CDS.460, Latilactobacillus_curvatus_ELA204092__testmultiplegenomes.RAST.CDS.681, Latilactobacillus_curvatus_ELA204092__testmultiplegenomes.RAST.CDS.1588, Latilactobacillus_curvatus_ELA204092__testmultiplegenomes.RAST.CDS.736, Latilactobacillus_curvatus_ELA204092__testmultiplegenomes.RAST.CDS.1711, Latilactobacillus_curvatus_ELA204092__testmultiplegenomes.RAST.CDS.1383, Latilactobacillus_curvatus_ELA204092__testmultiplegenomes.RAST.CDS.1875, Latilactobacillus_curvatus_ELA204092__testmultiplegenomes.RAST.CDS.678, Latilactobacillus_curvatus_ELA204092__testmultiplegenomes.RAST.CDS.1305, Latilactobacillus_curvatus_ELA204092__testmultiplegenomes.RAST.CDS.1407, Latilactobacillus_curvatus_ELA204092__testmultiplegenomes.RAST.CDS.834, Latilactobacillus_curvatus_ELA204092__testmultiplegenomes.RAST.CDS.833, Latilactobacillus_curvatus_ELA204092__testmultiplegenomes.RAST.CDS.297, Latilactobacillus_curvatus_ELA204092__testmultiplegenomes.RAST.CDS.679, Latilactobacillus_curvatus_ELA204092__testmultiplegenomes.RAST.CDS.1134, Latilactobacillus_curvatus_ELA204092__testmultiplegenomes.RAST.CDS.1806, Latilactobacillus_curvatus_ELA204092__testmultiplegenomes.RAST.CDS.1820, Latilactobacillus_curvatus_ELA204092__testmultiplegenomes.RAST.CDS.1623, Latilactobacillus_curvatus_ELA204092__testmultiplegenomes.RAST.CDS.296, Latilactobacillus_curvatus_ELA204092__testmultiplegenomes.RAST.CDS.680

Subsystem: Glycolysis/gluconeogenesis